Path2Models BMID000000141439: Citrate cycle (TCA cycle)
Organism: Rhodopseudomonas palustris (strain ATCC BAA-98 / CGA009)
25 reactions and 38 genes.
The model assigns no subsystems; reactions are grouped by the KEGG pathway of their KEGG reaction, so a group may be only a fragment of its pathway. Arrows are two-way because the pipeline did not curate directions.

1. oxalosuccinate carboxy-lyase (2-oxoglutarate-forming), EC 1.1.1.41, 1.1.1.42, 4.1.1.-
   H(+) + oxalatosuccinate(3-) ⇌ CO(2) + 2-oxoglutarate  (intracellular)
   Genes: RPA3834

2. 2-oxoglutarate:ferredoxin oxidoreductase (decarboxylating), EC 1.2.7.3
   2 H(+) + CO(2) + 2 reduced ferredoxin + succinyl-CoA(5-) ⇌ CoA + 2 oxidized ferredoxin + 2-oxoglutarate  (intracellular)
   Genes: RPA1226 or RPA1227 or RPA1228 or RPA0185 or RPA0188 or RPA0189 or RPA2863

3. R00621, EC 1.2.4.2
   2 H(+) + 2-oxoglutarate + Thiamine diphosphate ⇌ CO(2) + 3-Carboxy-1-hydroxypropyl-ThPP  (intracellular)
   Genes: RPA0189 or RPA0185 or RPA0188 or RPA1226 or RPA1227 or RPA1228 or RPA2863

4. R03316, EC 1.2.4.2
   [Dihydrolipoyllysine-residue succinyltransferase] S-succinyldihydrolipoyllysine + Thiamine diphosphate ⇌ 3-Carboxy-1-hydroxypropyl-ThPP + Enzyme N6-(lipoyl)lysine  (intracellular)
   Genes: RPA0189 or RPA0185 or RPA0188 or RPA1226 or RPA1227 or RPA1228 or RPA2863

5. R03270, EC 1.2.4.1
   H(+) + [Dihydrolipoyllysine-residue acetyltransferase] S-acetyldihydrolipoyllysine + Thiamine diphosphate ⇌ 2-Hydroxyethyl-ThPP + Enzyme N6-(lipoyl)lysine  (intracellular)
   Genes: RPA2866 or RPA2867 or RPA3922 or RPA3923 or RPA0185 or RPA2863 or RPA2864

6. pyruvate:thiamin diphosphate acetaldehydetransferase (decarboxylating), EC 1.2.4.1, 2.2.1.6, 4.1.1.1
   H(+) + H(+) + pyruvate + Thiamine diphosphate ⇌ CO(2) + 2-Hydroxyethyl-ThPP  (intracellular)
   Genes: RPA2866 or RPA2867 or RPA3922 or RPA3923 or RPA1618 or RPA2001 or RPA2031 or RPA2032 or RPA2326 or RPA3763 or RPA3917 or RPA4054 or RPA0185 or RPA2863 or RPA2864

7. ATP:oxaloacetate carboxy-lyase (transphosphorylating;phosphoenolpyruvate-forming), EC 4.1.1.49
   CO(2) + ADP + phosphoenolpyruvate ⇌ ATP + oxaloacetate  (intracellular)
   Genes: RPA0360 or RPA1772

8. acetyl-CoA:oxaloacetate C-acetyltransferase (thioester-hydrolysing), EC 2.3.3.1, 2.3.3.3, 4.1.3.7
   H2O + acetyl-CoA(4-) + oxaloacetate ⇌ H(+) + CoA + citrate  (intracellular)
   Genes: RPA2907 or RPA0233 or RPA4559

9. citrate hydro-lyase (cis-aconitate-forming), EC 4.2.1.3, 4.2.1.4
   H2O + cis-aconitate(3-) ⇌ citrate  (intracellular)
   Genes: RPA0202

10. acetyl-CoA:oxaloacetate C-acetyltransferase [(pro-S)-carboxymethyl-forming, ADP-phosphorylating], EC 2.3.3.8, 4.1.3.6
   CoA + citrate + ATP ⇌ acetyl-CoA(4-) + oxaloacetate + ADP + phosphate  (intracellular)
   Genes: RPA2907 or RPA0233 or RPA4559

11. acetyl-CoA:enzyme N6-(dihydrolipoyl)lysine S-acetyltransferase, EC 2.3.1.12
   dihydrolipoylprotein + acetyl-CoA(4-) ⇌ CoA + [Dihydrolipoyllysine-residue acetyltransferase] S-acetyldihydrolipoyllysine  (intracellular)
   Genes: RPA2864 or RPA0185 or RPA2863 or RPA2866 or RPA2867 or RPA3922 or RPA3923

12. pyruvate:ferredoxin 2-oxidoreductase (CoA-acetylating), EC 1.2.7.-, 1.2.7.1
   H(+) + CO(2) + reduced ferredoxin + acetyl-CoA(4-) ⇌ CoA + oxidized ferredoxin + pyruvate  (intracellular)
   Genes: RPA0185 or RPA2863 or RPA2864 or RPA2866 or RPA2867 or RPA3922 or RPA3923 or RPA4721

13. (S)-malate:NAD+ oxidoreductase, EC 1.1.1.299, 1.1.1.37, 1.1.1.38
   H(+) + NADH(2-) + oxaloacetate ⇌ NAD(+) + (S)-malate  (intracellular)
   Genes: RPA0192

14. (S)-malate hydro-lyase (fumarate-forming), EC 4.2.1.2
   H2O + fumarate(2-) ⇌ (S)-malate  (intracellular)
   Genes: RPA1329 or RPA3500 or RPA3876

15. enzyme N6-(dihydrolipoyl)lysine:NAD+ oxidoreductase, EC 1.8.1.4
   H(+) + NADH(2-) + Enzyme N6-(lipoyl)lysine ⇌ dihydrolipoylprotein + NAD(+)  (intracellular)
   Genes: RPA0185 or RPA2863 or RPA0188 or RPA0189 or RPA1226 or RPA1227 or RPA1228 or RPA2864 or RPA2866 or RPA2867 or RPA3922 or RPA3923

16. succinyl-CoA:enzyme N6-(dihydrolipoyl)lysine S-succinyltransferase, EC 2.3.1.61
   dihydrolipoylprotein + succinyl-CoA(5-) ⇌ CoA + [Dihydrolipoyllysine-residue succinyltransferase] S-succinyldihydrolipoyllysine  (intracellular)
   Genes: RPA0188 or RPA0185 or RPA0189 or RPA1226 or RPA1227 or RPA1228 or RPA2863

17. Isocitrate:NAD+ oxidoreductase (decarboxylating), EC 1.1.1.286, 1.1.1.41
   NAD(+) + isocitrate(3-) ⇌ NADH(2-) + CO(2) + 2-oxoglutarate  (intracellular)
   Genes: RPA3834

18. GTP:oxaloacetate carboxy-lyase (adding GTP;phosphoenolpyruvate-forming), EC 4.1.1.32
   H(+) + oxaloacetate + GTP ⇌ CO(2) + GDP(2-) + phosphoenolpyruvate  (intracellular)
   Genes: RPA0360 or RPA1772

19. ITP:oxaloacetate carboxy-lyase (adding ITP; phosphoenolpyruvate-forming), EC 4.1.1.32, 4.1.1.49
   H(+) + CO(2) + phosphoenolpyruvate + IDP ⇌ ITP(3-) + oxaloacetate  (intracellular)
   Genes: RPA0360 or RPA1772

20. Succinate:CoA ligase (IDP-forming), EC 6.2.1.4
   H(+) + phosphate + IDP + succinyl-CoA(5-) ⇌ CoA + succinate(2-) + ITP(3-)  (intracellular)
   Genes: RPA0190 or RPA0191

21. Succinate:CoA ligase (ADP-forming), EC 6.2.1.4, 6.2.1.5
   ADP + phosphate + succinyl-CoA(5-) ⇌ CoA + succinate(2-) + ATP  (intracellular)
   Genes: RPA0190 or RPA0191

22. Succinate:CoA ligase (GDP-forming), EC 6.2.1.4
   H(+) + CoA + succinate(2-) + GTP ⇌ GDP(2-) + phosphate + succinyl-CoA(5-)  (intracellular)
   Genes: RPA0190 or RPA0191

23. Succinate:ubiquinone oxidoreductase, EC 1.3.5.1
   succinate(2-) + Ubiquinone ⇌ Ubiquinol + fumarate(2-)  (intracellular)
   Genes: RPA0216 or RPA0217 or RPA0218 or RPA0219

24. Isocitrate:NADP+ oxidoreductase, EC 1.1.1.42
   H(+) + oxalatosuccinate(3-) + NADPH ⇌ NADP(+) + isocitrate(3-)  (intracellular)
   Genes: RPA3834

25. isocitrate hydro-lyase (cis-aconitate-forming), EC 4.2.1.3
   H2O + cis-aconitate(3-) ⇌ isocitrate(3-)  (intracellular)
   Genes: RPA0202